One subsystem of CP045416 (sDiegoMart/coralme), a genome-scale metabolic model of an organism or community that the file does not name: 120 reactions and 17 genes.
The model file names no subsystems; reactions are grouped by the subsystem or pathway that their identifiers have in BiGG, VMH, KEGG or MetaCyc, so a group may be only a fragment of its pathway.

reaction | equation | compartment | EC | gene rule | PMID
Acyl-(acyl carrier protein):phosphate acyltransferase (C12:0) | Phosphate + H+ + Dodecanoyl-ACP (n-C12:0ACP) → Acyl carrier protein + Dodecanoly-phosphate (n-C12:0) | cytosol | 2.3.1.15 | G_PA14_25670 [FIU84_13370] and G_PA14_25640 [FIU84_13385] | -
Acyl-phosphate:glycerol-3-phosphate acyltransferase (C12:0) | Dodecanoly-phosphate (n-C12:0) + Glycerol 3-phosphate → Phosphate + H+ + 1-dodecanoyl-sn-glycerol 3-phosphate | cytosol | 2.3.1.15 | G_PA14_07580 [FIU84_03245] | -
1-tetradecanoyl-sn-glycerol 3-phosphate O-acyltransferase (n-C12:0) | Dodecanoyl-ACP (n-C12:0ACP) + 1-dodecanoyl-sn-glycerol 3-phosphate → Acyl carrier protein + 1,2-didodecanoyl-sn-glycerol 3-phosphate | cytosol | 2.3.1.51 | G_PA14_00060 [FIU84_00035] or G_PA14_56570 [FIU84_05425] | -
CDP-diacylglycerol synthetase (n-C12:0) | H+ + CTP + 1,2-didodecanoyl-sn-glycerol 3-phosphate → Diphosphate + CDP-1,2-didodecanoylglycerol | cytosol | 2.7.7.41 | G_PA14_17120 [FIU84_07375] | -
Phosphatidylglycerol synthase (n-C12:0) | Glycerol 3-phosphate + CDP-1,2-didodecanoylglycerol → H+ + CMP + Phosphatidylglycerophosphate (didodecanoyl, n-C12:0) | cytosol | 2.7.8.5 | G_PA14_30670 [FIU84_10285] | -
Phosphatidylglycerol phosphate phosphatase (n-C14:0) | H2O + Phosphatidylglycerophosphate (didodecanoyl, n-C12:0) → Phosphate + Phosphatidylglycerol (didodecanoyl, n-C12:0) | cytosol | 3.1.3.27 | G_PA14_11470 [FIU84_03910] | -
Phosphatidylserine syntase (n-C12:0) | L-Serine + CDP-1,2-didodecanoylglycerol → H+ + CMP + Phosphatidylserine (didodecanoyl, n-C12:0) | cytosol | 2.7.8.8 | G_PA14_62120 [FIU84_16675] | -
Phosphatidylserine decarboxylase (n-C12:0) | H+ + Phosphatidylserine (didodecanoyl, n-C12:0) → Phosphatidylethanolamine (didodecanoyl, n-C12:0) + CO2 | cytosol | 4.1.1.65 | G_PA14_65500 [FIU84_19070] | -
Acyl-(acyl carrier protein):phosphate acyltransferase (C14:0) | Phosphate + H+ + Myristoyl-ACP (n-C14:0ACP) → Acyl carrier protein + Tetradecanoyl-phosphate (n-C14:0) | cytosol | 2.3.1.15 | G_PA14_25670 [FIU84_13370] and G_PA14_25640 [FIU84_13385] | -
Acyl-phosphate:glycerol-3-phosphate acyltransferase (C14:0) | Tetradecanoyl-phosphate (n-C14:0) + Glycerol 3-phosphate → Phosphate + H+ + 1-tetradecanoyl-sn-glycerol 3-phosphate | cytosol | 2.3.1.15 | G_PA14_07580 [FIU84_03245] | -
1-tetradecanoyl-sn-glycerol 3-phosphate O-acyltransferase (n-C14:0) | Myristoyl-ACP (n-C14:0ACP) + 1-tetradecanoyl-sn-glycerol 3-phosphate → Acyl carrier protein + 1,2-ditetradecanoyl-sn-glycerol 3-phosphate | cytosol | 2.3.1.51 | G_PA14_00060 [FIU84_00035] or G_PA14_56570 [FIU84_05425] | -
CDP-diacylglycerol synthetase (n-C14:0) | H+ + CTP + 1,2-ditetradecanoyl-sn-glycerol 3-phosphate → Diphosphate + CDP-1,2-ditetradecanoylglycerol | cytosol | 2.7.7.41 | G_PA14_17120 [FIU84_07375] | -
Phosphatidylglycerol synthase (n-C14:0) | Glycerol 3-phosphate + CDP-1,2-ditetradecanoylglycerol → H+ + CMP + Phosphatidylglycerophosphate (ditetradecanoyl, n-C14:0) | cytosol | 2.7.8.5 | G_PA14_30670 [FIU84_10285] | -
Phosphatidylserine syntase (n-C14:0) | L-Serine + CDP-1,2-ditetradecanoylglycerol → H+ + CMP + Phosphatidylserine (ditetradecanoyl, n-C14:0) | cytosol | 2.7.8.8 | G_PA14_62120 [FIU84_16675] | -
Phosphatidylserine decarboxylase (n-C14:0) | H+ + Phosphatidylserine (ditetradecanoyl, n-C14:0) → Phosphatidylethanolamine (ditetradecanoyl, n-C14:0) + CO2 | cytosol | 4.1.1.65 | G_PA14_65500 [FIU84_19070] | -
Acyl-(acyl carrier protein):phosphate acyltransferase (C14:1) | Phosphate + H+ + Cis-tetradec-7-enoyl-[acyl-carrier protein] (n-C14:1) → Acyl carrier protein + Tetradecanoyl-phosphate (n-C14:1) | cytosol | 2.3.1.15 | G_PA14_25670 [FIU84_13370] and G_PA14_25640 [FIU84_13385] | -
Acyl-phosphate:glycerol-3-phosphate acyltransferase (C14:1) | Tetradecanoyl-phosphate (n-C14:1) + Glycerol 3-phosphate → Phosphate + H+ + 1-tetradec-7-enoyl-sn-glycerol 3-phosphate | cytosol | 2.3.1.15 | G_PA14_07580 [FIU84_03245] | -
1-tetradec-7-enoyl-sn-glycerol 3-phosphate O-acyltransferase (n-C14:1) | Cis-tetradec-7-enoyl-[acyl-carrier protein] (n-C14:1) + 1-tetradec-7-enoyl-sn-glycerol 3-phosphate → Acyl carrier protein + 1,2-ditetradec-7-enoyl-sn-glycerol 3-phosphate | cytosol | 2.3.1.51 | G_PA14_00060 [FIU84_00035] or G_PA14_56570 [FIU84_05425] | -
CDP-diacylglycerol synthetase (n-C14:1) | H+ + CTP + 1,2-ditetradec-7-enoyl-sn-glycerol 3-phosphate → Diphosphate + CDP-1,2-ditetradec-7-enoylglycerol | cytosol | 2.7.7.41 | G_PA14_17120 [FIU84_07375] | -
Phosphatidylglycerol synthase (n-C14:1) | Glycerol 3-phosphate + CDP-1,2-ditetradec-7-enoylglycerol → H+ + CMP + Phosphatidylglycerophosphate (ditetradec-7-enoyl, n-C14:1) | cytosol | 2.7.8.5 | G_PA14_30670 [FIU84_10285] | -
Phosphatidylserine syntase (n-C14:1) | L-Serine + CDP-1,2-ditetradec-7-enoylglycerol → H+ + CMP + Phosphatidylserine (ditetradec-7-enoyl, n-C14:1) | cytosol | 2.7.8.8 | G_PA14_62120 [FIU84_16675] | -
Phosphatidylserine decarboxylase (n-C14:1) | H+ + Phosphatidylserine (ditetradec-7-enoyl, n-C14:1) → Phosphatidylethanolamine (ditetradec-7-enoyl, n-C14:1) + CO2 | cytosol | 4.1.1.65 | G_PA14_65500 [FIU84_19070] | -
Acyl-(acyl carrier protein):phosphate acyltransferase (C16:0) | Phosphate + H+ + Palmitoyl-ACP (n-C16:0ACP) → Acyl carrier protein + Hexadecanoyl-phosphate (n-C16:0) | cytosol | 2.3.1.15 | G_PA14_25670 [FIU84_13370] and G_PA14_25640 [FIU84_13385] | -
Acyl-phosphate:glycerol-3-phosphate acyltransferase (C16:0) | Hexadecanoyl-phosphate (n-C16:0) + Glycerol 3-phosphate → Phosphate + H+ + 1-hexadecanoyl-sn-glycerol 3-phosphate | cytosol | 2.3.1.15 | G_PA14_07580 [FIU84_03245] | -
1-hexadecanoyl-sn-glycerol 3-phosphate O-acyltransferase (n-C16:0) | Palmitoyl-ACP (n-C16:0ACP) + 1-hexadecanoyl-sn-glycerol 3-phosphate → Acyl carrier protein + 1,2-dihexadecanoyl-sn-glycerol 3-phosphate | cytosol | 2.3.1.51 | G_PA14_00060 [FIU84_00035] or G_PA14_56570 [FIU84_05425] | -
CDP-diacylglycerol synthetase (n-C16:0) | H+ + CTP + 1,2-dihexadecanoyl-sn-glycerol 3-phosphate → Diphosphate + CDP-1,2-dihexadecanoylglycerol | cytosol | 2.7.7.41 | G_PA14_17120 [FIU84_07375] | -
Phosphatidylglycerol synthase (n-C16:0) | Glycerol 3-phosphate + CDP-1,2-dihexadecanoylglycerol → H+ + CMP + Phosphatidylglycerophosphate (dihexadecanoyl, n-C16:0) | cytosol | 2.7.8.5 | G_PA14_30670 [FIU84_10285] | -
Phosphatidylglycerol phosphate phosphatase (n-C16:0) | H2O + Phosphatidylglycerophosphate (dihexadecanoyl, n-C16:0) → Phosphate + Phosphatidylglycerol (dihexadecanoyl, n-C16:0) | cytosol | 3.1.3.27 | G_PA14_11470 [FIU84_03910] | -
Phosphatidylserine syntase (n-C16:0) | L-Serine + CDP-1,2-dihexadecanoylglycerol → H+ + CMP + Phosphatidylserine (dihexadecanoyl, n-C16:0) | cytosol | 2.7.8.8 | G_PA14_62120 [FIU84_16675] | -
Phosphatidylserine decarboxylase (n-C16:0) | H+ + Phosphatidylserine (dihexadecanoyl, n-C16:0) → Phosphatidylethanolamine (dihexadecanoyl, n-C16:0) + CO2 | cytosol | 4.1.1.65 | G_PA14_65500 [FIU84_19070] | -
Acyl-(acyl carrier protein):phosphate acyltransferase (C16:1) | Phosphate + H+ + Cis-hexadec-9-enoyl-[acyl-carrier protein] (n-C16:1) → Acyl carrier protein + Hexadecanoyl-phosphate (n-C16:1) | cytosol | 2.3.1.15 | G_PA14_25670 [FIU84_13370] and G_PA14_25640 [FIU84_13385] | -
Acyl-phosphate:glycerol-3-phosphate acyltransferase (C16:1) | Hexadecanoyl-phosphate (n-C16:1) + Glycerol 3-phosphate → Phosphate + H+ + 1-hexadec-9-enoyl-sn-glycerol 3-phosphate | cytosol | 2.3.1.15 | G_PA14_07580 [FIU84_03245] | -
1-hexadec-7-enoyl-sn-glycerol 3-phosphate O-acyltransferase (n-C16:1) | Cis-hexadec-9-enoyl-[acyl-carrier protein] (n-C16:1) + 1-hexadec-9-enoyl-sn-glycerol 3-phosphate → Acyl carrier protein + 1,2-dihexadec-9-enoyl-sn-glycerol 3-phosphate | cytosol | 2.3.1.51 | G_PA14_00060 [FIU84_00035] or G_PA14_56570 [FIU84_05425] | -
CDP-diacylglycerol synthetase (n-C16:1) | H+ + CTP + 1,2-dihexadec-9-enoyl-sn-glycerol 3-phosphate → Diphosphate + CDP-1,2-dihexadec-9-enoylglycerol | cytosol | 2.7.7.41 | G_PA14_17120 [FIU84_07375] | -
Phosphatidylglycerol synthase (n-C16:1) | Glycerol 3-phosphate + CDP-1,2-dihexadec-9-enoylglycerol → H+ + CMP + Phosphatidylglycerophosphate (dihexadec-9-enoyl, n-C16:1) | cytosol | 2.7.8.5 | G_PA14_30670 [FIU84_10285] | -
Phosphatidylglycerol phosphate phosphatase (n-C16:1) | H2O + Phosphatidylglycerophosphate (dihexadec-9-enoyl, n-C16:1) → Phosphate + Phosphatidylglycerol (dihexadec-9-enoyl, n-C16:1) | cytosol | 3.1.3.27 | G_PA14_11470 [FIU84_03910] | -
Phosphatidylserine syntase (n-C16:1) | L-Serine + CDP-1,2-dihexadec-9-enoylglycerol → H+ + CMP + Phosphatidylserine (dihexadec-9-enoyl, n-C16:1) | cytosol | 2.7.8.8 | G_PA14_62120 [FIU84_16675] | -
Phosphatidylserine decarboxylase (n-C16:1) | H+ + Phosphatidylserine (dihexadec-9-enoyl, n-C16:1) → Phosphatidylethanolamine (dihexadec-9enoyl, n-C16:1) + CO2 | cytosol | 4.1.1.65 | G_PA14_65500 [FIU84_19070] | -
Phosphatidate phosphatase (n-C16:1) | H2O + 1,2-dihexadec-9-enoyl-sn-glycerol 3-phosphate → Phosphate + 1,2-Diacyl-sn-glycerol (dihexadec-9-enoyl, n-C16:1) | cytosol | - | - | -
Diacylglycerol kinase (n-C16:1) | ATP + 1,2-Diacyl-sn-glycerol (dihexadec-9-enoyl, n-C16:1) → ADP + H+ + 1,2-dihexadec-9-enoyl-sn-glycerol 3-phosphate | cytosol | 2.7.1.107 | G_PA14_17675 [FIU84_04255] | -
Acyl-(acyl carrier protein):phosphate acyltransferase (C18:0) | Phosphate + H+ + Octadecanoyl-ACP (n-C18:0ACP) → Acyl carrier protein + Octadecanoyl-phosphate (n-C18:0) | cytosol | 2.3.1.15 | G_PA14_25670 [FIU84_13370] and G_PA14_25640 [FIU84_13385] | -
Acyl-phosphate:glycerol-3-phosphate acyltransferase (C18:0) | Octadecanoyl-phosphate (n-C18:0) + Glycerol 3-phosphate → Phosphate + H+ + 1-octadecanoyl-sn-glycerol 3-phosphate | cytosol | 2.3.1.15 | G_PA14_07580 [FIU84_03245] | -
1-octadecanoyl-sn-glycerol 3-phosphate O-acyltransferase (n-C18:0) | Octadecanoyl-ACP (n-C18:0ACP) + 1-octadecanoyl-sn-glycerol 3-phosphate → Acyl carrier protein + 1,2-dioctadecanoyl-sn-glycerol 3-phosphate | cytosol | 2.3.1.51 | G_PA14_00060 [FIU84_00035] or G_PA14_56570 [FIU84_05425] | -
CDP-diacylglycerol synthetase (n-C18:0) | H+ + CTP + 1,2-dioctadecanoyl-sn-glycerol 3-phosphate → Diphosphate + CDP-1,2-dioctadecanoylglycerol | cytosol | 2.7.7.41 | G_PA14_17120 [FIU84_07375] | -
Phosphatidylglycerol synthase (n-C18:0) | Glycerol 3-phosphate + CDP-1,2-dioctadecanoylglycerol → H+ + CMP + Phosphatidylglycerophosphate (dioctadecanoyl, n-C18:0) | cytosol | 2.7.8.5 | G_PA14_30670 [FIU84_10285] | -
Phosphatidylglycerol phosphate phosphatase (n-C18:0) | H2O + Phosphatidylglycerophosphate (dioctadecanoyl, n-C18:0) → Phosphate + Phosphatidylglycerol (dioctadecanoyl, n-C18:0) | cytosol | 3.1.3.27 | G_PA14_11470 [FIU84_03910] | -
Phosphatidylserine syntase (n-C18:0) | L-Serine + CDP-1,2-dioctadecanoylglycerol → H+ + CMP + Phosphatidylserine (dioctadecanoyl, n-C18:0) | cytosol | 2.7.8.8 | G_PA14_62120 [FIU84_16675] | -
Phosphatidylserine decarboxylase (n-C18:0) | H+ + Phosphatidylserine (dioctadecanoyl, n-C18:0) → Phosphatidylethanolamine (dioctadecanoyl, n-C18:0) + CO2 | cytosol | 4.1.1.65 | G_PA14_65500 [FIU84_19070] | -
Acyl-(acyl carrier protein):phosphate acyltransferase (C18:1) | Phosphate + H+ + Cis-octadec-11-enoyl-[acyl-carrier protein] (n-C18:1) → Acyl carrier protein + Octadecanoyl-phosphate (n-C18:1) | cytosol | 2.3.1.15 | G_PA14_25670 [FIU84_13370] and G_PA14_25640 [FIU84_13385] | -
Acyl-phosphate:glycerol-3-phosphate acyltransferase (C18:1) | Octadecanoyl-phosphate (n-C18:1) + Glycerol 3-phosphate → Phosphate + H+ + 1-octadec-11-enoyl-sn-glycerol 3-phosphate | cytosol | 2.3.1.15 | G_PA14_07580 [FIU84_03245] | -
1-octadec-7-enoyl-sn-glycerol 3-phosphate O-acyltransferase (n-C18:1) | Cis-octadec-11-enoyl-[acyl-carrier protein] (n-C18:1) + 1-octadec-11-enoyl-sn-glycerol 3-phosphate → Acyl carrier protein + 1,2-dioctadec-11-enoyl-sn-glycerol 3-phosphate | cytosol | 2.3.1.51 | G_PA14_00060 [FIU84_00035] or G_PA14_56570 [FIU84_05425] | -
CDP-diacylglycerol synthetase (n-C18:1) | H+ + CTP + 1,2-dioctadec-11-enoyl-sn-glycerol 3-phosphate → Diphosphate + CDP-1,2-dioctadec-11-enoylglycerol | cytosol | 2.7.7.41 | G_PA14_17120 [FIU84_07375] | -
Phosphatidylglycerol synthase (n-C18:1) | Glycerol 3-phosphate + CDP-1,2-dioctadec-11-enoylglycerol → H+ + CMP + Phosphatidylglycerophosphate (dioctadec-11-enoyl, n-C18:1) | cytosol | 2.7.8.5 | G_PA14_30670 [FIU84_10285] | -
Phosphatidylglycerol phosphate phosphatase (n-C18:1) | H2O + Phosphatidylglycerophosphate (dioctadec-11-enoyl, n-C18:1) → Phosphate + Phosphatidylglycerol (dioctadec-11-enoyl, n-C18:1) | cytosol | 3.1.3.27 | G_PA14_11470 [FIU84_03910] | -
Phosphatidylserine syntase (n-C18:1) | L-Serine + CDP-1,2-dioctadec-11-enoylglycerol → H+ + CMP + Phosphatidylserine (dioctadec-11-enoyl, n-C18:1) | cytosol | 2.7.8.8 | G_PA14_62120 [FIU84_16675] | -
Phosphatidylserine decarboxylase (n-C18:1) | H+ + Phosphatidylserine (dioctadec-11-enoyl, n-C18:1) → Phosphatidylethanolamine (dioctadec-11-enoyl, n-C18:1) + CO2 | cytosol | 4.1.1.65 | G_PA14_65500 [FIU84_19070] | -
Phosphatidate phosphatase (n-C18:1) | H2O + 1,2-dioctadec-11-enoyl-sn-glycerol 3-phosphate → Phosphate + 1,2-Diacyl-sn-glycerol (dioctadec-11-enoyl, n-C18:1) | cytosol | - | - | -
Diacylglycerol kinase (n-C18:1) | ATP + 1,2-Diacyl-sn-glycerol (dioctadec-11-enoyl, n-C18:1) → ADP + H+ + 1,2-dioctadec-11-enoyl-sn-glycerol 3-phosphate | cytosol | 2.7.1.107 | G_PA14_17675 [FIU84_04255] | -
Diacylglycerol kinase (n-C12:0) | ATP + 1,2-Diacyl-sn-glycerol (didodecanoyl, n-C12:0) → ADP + H+ + 1,2-didodecanoyl-sn-glycerol 3-phosphate | cytosol | 2.7.1.107 | G_PA14_17675 [FIU84_04255] | -
Diacylglycerol kinase (n-C14:0) | ATP + 1,2-Diacyl-sn-glycerol (ditetradecanoyl, n-C14:0) → ADP + H+ + 1,2-ditetradecanoyl-sn-glycerol 3-phosphate | cytosol | 2.7.1.107 | G_PA14_17675 [FIU84_04255] | -
Diacylglycerol kinase (n-C14:1) | ATP + 1,2-Diacyl-sn-glycerol (ditetradec-7-enoyl, n-C14:1) → ADP + H+ + 1,2-ditetradec-7-enoyl-sn-glycerol 3-phosphate | cytosol | 2.7.1.107 | G_PA14_17675 [FIU84_04255] | -
Diacylglycerol kinase (n-C16:0) | ATP + 1,2-Diacyl-sn-glycerol (dihexadecanoyl, n-C16:0) → ADP + H+ + 1,2-dihexadecanoyl-sn-glycerol 3-phosphate | cytosol | 2.7.1.107 | G_PA14_17675 [FIU84_04255] | -
Diacylglycerol kinase (n-C18:0) | ATP + 1,2-Diacyl-sn-glycerol (dioctadecanoyl, n-C18:0) → ADP + H+ + 1,2-dioctadecanoyl-sn-glycerol 3-phosphate | cytosol | 2.7.1.107 | G_PA14_17675 [FIU84_04255] | -
Glycerophosphodiester phosphodiesterase (Glycerophosphocholine) | H2O + Sn-Glycero-3-phosphocholine → H+ + Glycerol 3-phosphate + Choline | cytosol | 3.1.4.2, 3.1.4.46 | G_PA14_25400 [FIU84_13495] | -
Glycerol-3-phosphate acyltransferase (C12:0) | Dodecanoyl-ACP (n-C12:0ACP) + Glycerol 3-phosphate → Acyl carrier protein + 1-dodecanoyl-sn-glycerol 3-phosphate | cytosol | 2.3.1.15 | G_PA14_16860 [FIU84_13795] | -
Glycerol-3-phosphate acyltransferase (C14:0) | Myristoyl-ACP (n-C14:0ACP) + Glycerol 3-phosphate → Acyl carrier protein + 1-tetradecanoyl-sn-glycerol 3-phosphate | cytosol | 2.3.1.15 | G_PA14_16860 [FIU84_13795] | -
Glycerol-3-phosphate acyltransferase (C14:1) | Cis-tetradec-7-enoyl-[acyl-carrier protein] (n-C14:1) + Glycerol 3-phosphate → Acyl carrier protein + 1-tetradec-7-enoyl-sn-glycerol 3-phosphate | cytosol | 2.3.1.15 | G_PA14_16860 [FIU84_13795] | -
Glycerol-3-phosphate acyltransferase (C16:0) | Palmitoyl-ACP (n-C16:0ACP) + Glycerol 3-phosphate → Acyl carrier protein + 1-hexadecanoyl-sn-glycerol 3-phosphate | cytosol | 2.3.1.15 | G_PA14_16860 [FIU84_13795] | -
Glycerol-3-phosphate acyltransferase (C16:1) | Cis-hexadec-9-enoyl-[acyl-carrier protein] (n-C16:1) + Glycerol 3-phosphate → Acyl carrier protein + 1-hexadec-9-enoyl-sn-glycerol 3-phosphate | cytosol | 2.3.1.15 | G_PA14_16860 [FIU84_13795] | -
Glycerol-3-phosphate acyltransferase (C18:0) | Octadecanoyl-ACP (n-C18:0ACP) + Glycerol 3-phosphate → Acyl carrier protein + 1-octadecanoyl-sn-glycerol 3-phosphate | cytosol | 2.3.1.15 | G_PA14_16860 [FIU84_13795] | -
Glycerol-3-phosphate acyltransferase (C18:1) | Cis-octadec-11-enoyl-[acyl-carrier protein] (n-C18:1) + Glycerol 3-phosphate → Acyl carrier protein + 1-octadec-11-enoyl-sn-glycerol 3-phosphate | cytosol | 2.3.1.15 | G_PA14_16860 [FIU84_13795] | -
Glycerophosphodiester phosphodiesterase (Glycerophosphocholine) | H2O + Sn-Glycero-3-phosphocholine → H+ + Choline + Glycerol 3-phosphate | periplasm | 3.1.4.2, 3.1.4.46 | G_PA14_04550 [FIU84_20170] | -
Glycerophosphodiester phosphodiesterase (Glycerophosphoethanolamine) | H2O + Sn-Glycero-3-phosphoethanolamine → H+ + Glycerol 3-phosphate + Ethanolamine | cytosol | 3.1.4.2, 3.1.4.46 | G_PA14_25400 [FIU84_13495] | -
Glycerophosphodiester phosphodiesterase (Glycerophosphoserine) | H2O + Glycerophosphoserine → H+ + L-Serine + Glycerol 3-phosphate | cytosol | 3.1.4.46 | G_PA14_25400 [FIU84_13495] | -
Glycerophosphodiester phosphodiesterase (Glycerophosphoserine) | H2O + Glycerophosphoserine → H+ + Glycerol 3-phosphate + L-Serine | periplasm | 3.1.4.46 | G_PA14_04550 [FIU84_20170] | -
Glycerophosphodiester phosphodiesterase (Glycerophosphoglycerol) | H2O + Glycerophosphoglycerol → H+ + Glycerol + Glycerol 3-phosphate | cytosol | 3.1.4.46 | G_PA14_25400 [FIU84_13495] | -
Glycerophosphodiester phosphodiesterase (Glycerophosphoinositol) | H2O + Sn-Glycero-3-phospho-1-inositol → H+ + Myo-Inositol + Glycerol 3-phosphate | cytosol | 3.1.4.44, 3.1.4.46 | G_PA14_25400 [FIU84_13495] | -
Glycerophosphodiester phosphodiesterase (Glycerophosphoinositol) | H2O + Sn-Glycero-3-phospho-1-inositol → H+ + Glycerol 3-phosphate + Myo-Inositol | periplasm | 3.1.4.44, 3.1.4.46 | G_PA14_04550 [FIU84_20170] | -
Lysophospholipase L1 (2-acylglycerophosphotidate, n-C12:0) (periplasm) | H2O + 1-dodecanoyl-sn-glycerol 3-phosphate → H+ + Dodecanoate (n-C12:0) + Glycerol 3-phosphate | periplasm | 3.1.1.5, 3.1.2.- | G_PA14_27160 [FIU84_09885] | -
Lysophospholipase L1 (2-acylglycerophosphotidate, n-C14:0) (periplasm) | H2O + 1-tetradecanoyl-sn-glycerol 3-phosphate → H+ + Tetradecanoate (n-C14:0) + Glycerol 3-phosphate | periplasm | 3.1.1.5, 3.1.2.- | G_PA14_27160 [FIU84_09885] | -
Lysophospholipase L1 (2-acylglycerophosphotidate, n-C14:1) (periplasm) | H2O + 1-tetradec-7-enoyl-sn-glycerol 3-phosphate → H+ + Tetradecenoate (n-C14:1) + Glycerol 3-phosphate | periplasm | 3.1.1.5, 3.1.2.- | G_PA14_27160 [FIU84_09885] | -
Lysophospholipase L1 (2-acylglycerophosphotidate, n-C16:0) (periplasm) | H2O + 1-hexadecanoyl-sn-glycerol 3-phosphate → H+ + Hexadecanoate (n-C16:0) + Glycerol 3-phosphate | periplasm | 3.1.1.5, 3.1.2.- | G_PA14_27160 [FIU84_09885] | -
Lysophospholipase L1 (2-acylglycerophosphotidate, n-C16:1) (periplasm) | H2O + 1-hexadec-9-enoyl-sn-glycerol 3-phosphate → H+ + Hexadecenoate (n-C16:1) + Glycerol 3-phosphate | periplasm | 3.1.1.5, 3.1.2.- | G_PA14_27160 [FIU84_09885] | -
Lysophospholipase L1 (2-acylglycerophosphotidate, n-C18:0) (periplasm) | H2O + 1-octadecanoyl-sn-glycerol 3-phosphate → H+ + Octadecanoate (n-C18:0) + Glycerol 3-phosphate | periplasm | 3.1.1.5, 3.1.2.- | G_PA14_27160 [FIU84_09885] | -
Lysophospholipase L1 (2-acylglycerophosphotidate, n-C18:1) (periplasm) | H2O + 1-octadec-11-enoyl-sn-glycerol 3-phosphate → H+ + Octadecenoate (n-C18:1) + Glycerol 3-phosphate | periplasm | 3.1.1.5, 3.1.2.- | G_PA14_27160 [FIU84_09885] | -
Lysophospholipase L1 (2-acylglycerophosphoglycerol, n-C12:0) (periplasm) | H2O + 1-Acyl-sn-glycero-3-phosphoglycerol (n-C12:0) → H+ + Dodecanoate (n-C12:0) + Glycerophosphoglycerol | periplasm | 3.1.1.5, 3.1.2.- | G_PA14_27160 [FIU84_09885] | -
Glycerophosphodiester phosphodiesterase (Glycerophosphoglycerol) | H2O + Glycerophosphoglycerol → H+ + Glycerol + Glycerol 3-phosphate | periplasm | 3.1.4.46 | G_PA14_04550 [FIU84_20170] | -
Cardiolipin synthase (periplasmic, n-C12:0) | 2 Phosphatidylglycerol (didodecanoyl, n-C12:0) ⇌ Cardiolipin (tetradodecanoyl, n-C12:0) + Glycerol | periplasm | 2.7.8.- | G_PA14_71220 [PA14_71220] | -
Cardiolipin hydrolase (periplasm, n-C12:0) | H2O + Cardiolipin (tetradodecanoyl, n-C12:0) → H+ + 1,2-didodecanoyl-sn-glycerol 3-phosphate + Phosphatidylglycerol (didodecanoyl, n-C12:0) | periplasm | - | - | -
Cardiolipin synthase (periplasmic, n-C14:0) | 2 Phosphatidylglycerol (ditetradecanoyl, n-C14:0) ⇌ Cardiolipin (tetratetradecanoyl, n-C14:0) + Glycerol | periplasm | 2.7.8.- | G_PA14_71220 [PA14_71220] | -
Cardiolipin hydrolase (periplasm, n-C14:0) | H2O + Cardiolipin (tetratetradecanoyl, n-C14:0) → H+ + 1,2-ditetradecanoyl-sn-glycerol 3-phosphate + Phosphatidylglycerol (ditetradecanoyl, n-C14:0) | periplasm | - | - | -
Cardiolipin synthase (periplasmic, n-C14:1) | 2 Phosphatidylglycerol (ditetradec-7-enoyl, n-C14:1) ⇌ Cardiolipin (tetratetradec-7-enoyl, n-C14:1) + Glycerol | periplasm | 2.7.8.- | G_PA14_71220 [PA14_71220] | -
Cardiolipin hydrolase (periplasm, n-C14:1) | H2O + Cardiolipin (tetratetradec-7-enoyl, n-C14:1) → H+ + 1,2-ditetradec-7-enoyl-sn-glycerol 3-phosphate + Phosphatidylglycerol (ditetradec-7-enoyl, n-C14:1) | periplasm | - | - | -
Cardiolipin synthase (periplasmic, n-C16:0) | 2 Phosphatidylglycerol (dihexadecanoyl, n-C16:0) ⇌ Cardiolipin (tetrahexadecanoyl, n-C16:0) + Glycerol | periplasm | 2.7.8.- | G_PA14_71220 [PA14_71220] | -
Cardiolipin hydrolase (periplasm, n-C16:0) | H2O + Cardiolipin (tetrahexadecanoyl, n-C16:0) → H+ + Phosphatidylglycerol (dihexadecanoyl, n-C16:0) + 1,2-dihexadecanoyl-sn-glycerol 3-phosphate | periplasm | - | - | -
Phospholipase A2 (phosphatidylglycerol, n-C16:0) (periplasm) | H2O + Phosphatidylglycerol (dihexadecanoyl, n-C16:0) → H+ + Hexadecanoate (n-C16:0) + 1-Acyl-sn-glycero-3-phosphoglycerol (n-C16:0) | periplasm | - | - | -
Lysophospholipase L1 (2-acylglycerophosphoglycerol, n-C16:0) (periplasm) | H2O + 1-Acyl-sn-glycero-3-phosphoglycerol (n-C16:0) → H+ + Hexadecanoate (n-C16:0) + Glycerophosphoglycerol | periplasm | 3.1.1.5, 3.1.2.- | G_PA14_27160 [FIU84_09885] | -
Cardiolipin synthase (periplasmic, n-C16:1) | 2 Phosphatidylglycerol (dihexadec-9-enoyl, n-C16:1) ⇌ Cardiolipin (tetrahexadec-9-enoyl, n-C16:1) + Glycerol | periplasm | 2.7.8.- | G_PA14_71220 [PA14_71220] | -
Cardiolipin hydrolase (periplasm, n-C16:1) | H2O + Cardiolipin (tetrahexadec-9-enoyl, n-C16:1) → H+ + 1,2-dihexadec-9-enoyl-sn-glycerol 3-phosphate + Phosphatidylglycerol (dihexadec-9-enoyl, n-C16:1) | periplasm | - | - | -
Cardiolipin synthase (periplasmic, n-C18:0) | 2 Phosphatidylglycerol (dioctadecanoyl, n-C18:0) ⇌ Cardiolipin (tetraoctadecanoyl, n-C18:0) + Glycerol | periplasm | 2.7.8.- | G_PA14_71220 [PA14_71220] | -
Cardiolipin hydrolase (periplasm, n-C18:0) | H2O + Cardiolipin (tetraoctadecanoyl, n-C18:0) → H+ + 1,2-dioctadecanoyl-sn-glycerol 3-phosphate + Phosphatidylglycerol (dioctadecanoyl, n-C18:0) | periplasm | - | - | -
Cardiolipin synthase (periplasmic, n-C18:1) | 2 Phosphatidylglycerol (dioctadec-11-enoyl, n-C18:1) ⇌ Cardiolipin (tetraoctadec-11-enoyl, n-C18:1) + Glycerol | periplasm | 2.7.8.- | G_PA14_71220 [PA14_71220] | -
Cardiolipin hydrolase (periplasm, n-C18:1) | H2O + Cardiolipin (tetraoctadec-11-enoyl, n-C18:1) → H+ + 1,2-dioctadec-11-enoyl-sn-glycerol 3-phosphate + Phosphatidylglycerol (dioctadec-11-enoyl, n-C18:1) | periplasm | - | - | -
Phosphatidylglycerol phosphate phosphatase (periplasm, n-C14:0) | H2O + Phosphatidylglycerophosphate (didodecanoyl, n-C12:0) → Phosphate + Phosphatidylglycerol (didodecanoyl, n-C12:0) | periplasm | 3.1.3.27 | G_PA14_11470 [FIU84_03910] | -
Phosphatidylglycerol phosphate phosphatase (periplasm, n-C14:0) | H2O + Phosphatidylglycerophosphate (ditetradecanoyl, n-C14:0) → Phosphate + Phosphatidylglycerol (ditetradecanoyl, n-C14:0) | periplasm | 3.1.3.27 | G_PA14_11470 [FIU84_03910] | -
Phosphatidylglycerol phosphate phosphatase (periplasm, n-C14:1) | H2O + Phosphatidylglycerophosphate (ditetradec-7-enoyl, n-C14:1) → Phosphate + Phosphatidylglycerol (ditetradec-7-enoyl, n-C14:1) | periplasm | 3.1.3.27 | G_PA14_11470 [FIU84_03910] | -
Phosphatidylglycerol phosphate phosphatase (periplasm, n-C16:0) | H2O + Phosphatidylglycerophosphate (dihexadecanoyl, n-C16:0) → Phosphate + Phosphatidylglycerol (dihexadecanoyl, n-C16:0) | periplasm | 3.1.3.27 | G_PA14_11470 [FIU84_03910] | -
Phosphatidylglycerol phosphate phosphatase (periplasm, n-C16:1) | H2O + Phosphatidylglycerophosphate (dihexadec-9-enoyl, n-C16:1) → Phosphate + Phosphatidylglycerol (dihexadec-9-enoyl, n-C16:1) | periplasm | 3.1.3.27 | G_PA14_11470 [FIU84_03910] | -
Phosphatidylglycerol phosphate phosphatase (periplasm, n-C18:0) | H2O + Phosphatidylglycerophosphate (dioctadecanoyl, n-C18:0) → Phosphate + Phosphatidylglycerol (dioctadecanoyl, n-C18:0) | periplasm | 3.1.3.27 | G_PA14_11470 [FIU84_03910] | -
Phosphatidylglycerol phosphate phosphatase (periplasm, n-C18:1) | H2O + Phosphatidylglycerophosphate (dioctadec-11-enoyl, n-C18:1) → Phosphate + Phosphatidylglycerol (dioctadec-11-enoyl, n-C18:1) | periplasm | 3.1.3.27 | G_PA14_11470 [FIU84_03910] | -
Phospholipase A2 (phosphatidylethanolamine, n-C16:0) (periplasm) | H2O + Phosphatidylethanolamine (dihexadecanoyl, n-C16:0) → H+ + Hexadecanoate (n-C16:0) + 1-Acyl-sn-glycero-3-phosphoethanolamine (n-C16:0) | periplasm | - | - | -
Lysophospholipase L1 (2-acylglycerophosphoethanolamine, n-C16:0) (periplasm) | H2O + 1-Acyl-sn-glycero-3-phosphoethanolamine (n-C16:0) → H+ + Hexadecanoate (n-C16:0) + Sn-Glycero-3-phosphoethanolamine | periplasm | 3.1.1.5, 3.1.2.- | G_PA14_27160 [FIU84_09885] | -
Glycerophosphodiester phosphodiesterase (Glycerophosphoethanolamine) | H2O + Sn-Glycero-3-phosphoethanolamine → H+ + Ethanolamine + Glycerol 3-phosphate | periplasm | 3.1.4.2, 3.1.4.46 | G_PA14_04550 [FIU84_20170] | -
Phospholipase A2 (phosphatidylethanolamine, n-C18:0) (periplasm) | H2O + Phosphatidylethanolamine (dioctadecanoyl, n-C18:0) → H+ + Octadecanoate (n-C18:0) + 1-Acyl-sn-glycero-3-phosphoethanolamine (n-C18:0) | periplasm | - | - | -
Lysophospholipase L1 (2-acylglycerophosphoethanolamine, n-C18:0) (periplasm) | H2O + 1-Acyl-sn-glycero-3-phosphoethanolamine (n-C18:0) → H+ + Octadecanoate (n-C18:0) + Sn-Glycero-3-phosphoethanolamine | periplasm | 3.1.1.5, 3.1.2.- | G_PA14_27160 [FIU84_09885] | -
sn-Glycerol-3-phosphate:NAD+ 2-oxidoreductase | H+ + NADH + Dihydroxyacetone phosphate → NAD+ + Glycerol 3-phosphate | cytosol | 1.1.1.94 | G_PA14_43640 [FIU84_09230] | -
Phospholipase A2 (phosphatidylethanolamine, n-C12:0) (periplasm) | H2O + Phosphatidylethanolamine (didodecanoyl, n-C12:0) → H+ + Dodecanoate (n-C12:0) + 1-Acyl-sn-glycero-3-phosphoethanolamine (n-C12:0) | periplasm | - | - | -
Lysophospholipase L1 (2-acylglycerophosphoethanolamine, n-C12:0) (periplasm) | H2O + 1-Acyl-sn-glycero-3-phosphoethanolamine (n-C12:0) → H+ + Dodecanoate (n-C12:0) + Sn-Glycero-3-phosphoethanolamine | periplasm | 3.1.1.5, 3.1.2.- | G_PA14_27160 [FIU84_09885] | -
Phospholipase A2 (phosphatidylethanolamine, n-C16:1) (periplasm) | H2O + Phosphatidylethanolamine (dihexadec-9enoyl, n-C16:1) → H+ + Hexadecenoate (n-C16:1) + 1-Acyl-sn-glycero-3-phosphoethanolamine (n-C16:1) | periplasm | - | - | -
Lysophospholipase L1 (2-acylglycerophosphoethanolamine, n-C16:1) (periplasm) | H2O + 1-Acyl-sn-glycero-3-phosphoethanolamine (n-C16:1) → H+ + Hexadecenoate (n-C16:1) + Sn-Glycero-3-phosphoethanolamine | periplasm | 3.1.1.5, 3.1.2.- | G_PA14_27160 [FIU84_09885] | -

Subsystem: Glycerophospholipid metabolism